One carbon pool by folate in Enterobacter ludwigii
Subsystem of 299767.18 (emmamglass/ProbioticsAndWomensHealth), a genome-scale metabolic model of Enterobacter ludwigii. It holds 14 reactions and 17 genes.
The model file names no subsystems; reactions are grouped by the subsystem or pathway that their identifiers have in BiGG, VMH, KEGG or MetaCyc, so a group may be only a fragment of its pathway.
Gene identifiers with a prefix, such as lpil:LIP_0154, appear to be sequence matches in KEGG and can belong to other species.

1. 5-Formyltetrahydrofolate Cyclo-Ligase, EC 6.3.3.2
   5-Formyltetrahydrofolate + ATP => 5-10-Methenyltetrahydrofolate + ADP + Phosphate  (cytosol)
   Genes: lpil:LIP_0154 or thef:E1B22_06155 or elg:BH714_21215

2. Methenyltetrahydrofolate Cyclohydrolase, EC 3.5.4.9
   10-Formyltetrahydrofolate + H+ <=> H2O + 5-10-Methenyltetrahydrofolate  (cytosol)
   Genes: eec:EcWSU1_01042

3. Methylenetetrahydrofolate Dehydrogenase (Nadp+), EC 1.5.1.5
   NADPH + 5-10-Methenyltetrahydrofolate <=> NADP + 5-10-Methylenetetrahydrofolate  (cytosol)
   Genes: eec:EcWSU1_01042

4. 5-Methyltetrahydrofolate:Nad+ Oxidoreductase, EC 1.5.1.20
   NADH + H+ + 5-10-Methylenetetrahydrofolate <=> 5-Methyltetrahydrofolate + NAD  (cytosol)
   Genes: eec:EcWSU1_04421

5. 5,10-methylenetetrahydrofolate reductase (FADH)-(NADP), EC 1.5.1.20
   NADPH + H+ + 5-10-Methylenetetrahydrofolate <=> NADP + 5-Methyltetrahydrofolate  (cytosol)
   Genes: eec:EcWSU1_04421

6. N2-Formyl-N1-(5-phospho-D-ribosyl)glycinamide formyltransferase, EC 2.1.2.2
   2 H+ + Tetrahydrofolate + N-Formyl-GAR <=> H2O + 5-10-Methenyltetrahydrofolate + GAR  (cytosol)
   Genes: eec:EcWSU1_03297 or elg:BH714_09625

7. 10-Formyltetrahydrofolate:L-methionyl-tRNA N-formyltransferase, EC 2.1.2.9
   L-Methionyl-tRNA + 10-Formyltetrahydrofolate <=> N-Formylmethionyl-tRNA + H+ + Tetrahydrofolate  (cytosol)
   Genes: tmr:Tmar_0918 or eec:EcWSU1_04089 or para:BTO02_28405

8. 5,6,7,8-Tetrahydrofolate:Nadp+ Oxidoreductase, EC 1.5.1.3
   Folate + 2 NADPH + 2 H+ <=> 2 NADP + Tetrahydrofolate  (cytosol)
   Genes: this:HZT40_08735 or enc:ECL_00846

9. 5,6,7,8-tetrahydrofolate:NADP+ oxidoreductase, EC 1.5.1.3
   NADP + Tetrahydrofolate <=> NADPH + H+ + Dihydrofolate  (cytosol)
   Genes: this:HZT40_08735 or enc:ECL_00846 or elg:BH714_06050

10. Dihydrofolate:NAD+ oxidoreductase, EC 1.5.1.3
   NAD + Dihydrofolate <=> NADH + H+ + Folate  (cytosol)
   Genes: this:HZT40_08735 or enc:ECL_00846

11. 5,6,7,8-Tetrahydrofolate:NAD+ oxidoreductase, EC 1.5.1.3
   2 NAD + Tetrahydrofolate <=> 2 NADH + 2 H+ + Folate  (cytosol)
   Genes: this:HZT40_08735 or enc:ECL_00846

12. Dihydrofolate:NADP+ oxidoreductase, EC 1.5.1.3
   NADP + Dihydrofolate <=> NADPH + H+ + Folate  (cytosol)
   Genes: this:HZT40_08735 or enc:ECL_00846

13. 5,6,7,8-Tetrahydrofolate:NAD+ oxidoreductase, EC 1.5.1.3
   NADH + H+ + Dihydrofolate <=> NAD + Tetrahydrofolate  (cytosol)
   Genes: this:HZT40_08735 or enc:ECL_00846 or elg:BH714_06050

14. RXN-6321, EC 2.1.2.10
   H+ + 5-Formyltetrahydrofolate => H2O + 5-10-Methenyltetrahydrofolate  (cytosol)
   Genes: pub:SAR11_1303 or hje:HacjB3_13565 or elg:BH714_21250 or lne:FZC33_26180